Amino acid metabolism: Alanine, Aspartate and Glutamate metabolism in an organism or community that the file does not name
Subsystem of iRJ1321_auto (svooss/iSO1949_N_oceanica-GEM), a genome-scale metabolic model of an organism or community that the file does not name. It holds 29 reactions and 41 genes.

1. aspartate aminotransferase, EC 2.6.1.1
   2-Oxoglutarate + L-Aspartate <-> L-Glutamate + Oxaloacetate  (chloroplast)
   Genes: Naga_100015g62 or Naga_100041g30 or Naga_100027g55 or Naga_100063g5 or Naga_100144g10 or Naga_100010g40 or Naga_100017g28

2. Glutamine synthetase, cytosol, EC 6.3.1.2
   L-Glutamate + Ammonia + Adenosine 5-triphosphate -> L-Glutamine + Adenosine 5-diphosphate + Orthophosphate  (chloroplast)
   Genes: Naga_100003g119 or Naga_100105g12 or Naga_100056g25

3. glutamate synthase (ferredoxin), EC 1.4.7.1
   2-Oxoglutarate + L-Glutamine + 2 H+ + 2 Reduced ferredoxin -> 2 L-Glutamate + 2 Oxidized ferredoxin  (chloroplast)
   Genes: Naga_101061g3 or Naga_100005g23

4. glutamate decarboxylase, EC 4.1.1.15
   L-Glutamate + H+ -> CO2 + 4-Aminobutanoate  (chloroplast)
   Genes: Naga_100729g1 or Naga_100805g1

5. glutaminase, EC 3.5.1.2
   L-Glutamine + H2O -> L-Glutamate + H+ + Ammonia  (chloroplast)
   Genes: Naga_100015g66 or Naga_103301g1 or Naga_100005g23 or Naga_100097g1 or Naga_101061g3 or Naga_101084g2 or Naga_100020g58 or Naga_100008g37 or Naga_100014g30 or Naga_101462g1 or Naga_100057g17 or Naga_100459g2 or Naga_100090g3

6. glutamate synthase (nadph), EC 1.4.1.13
   2-Oxoglutarate + L-Glutamine + H+ + Reduced nicotinamide adenine dinucleotide phosphate -> 2 L-Glutamate + NADP+  (chloroplast)
   Genes: Naga_101084g2 or Naga_101061g3 or Naga_100097g1 or Naga_100005g23 or Naga_103301g1

7. glutamate synthase (nadh), EC 1.4.1.14
   2-Oxoglutarate + L-Glutamine + H+ + Reduced nicotinamide adenine dinucleotide -> 2 L-Glutamate + NAD+  (chloroplast)
   Genes: Naga_103301g1 or Naga_100097g1 or Naga_101061g3 or Naga_101084g1 or Naga_101084g2

8. carbamoyl-phosphate synthase (ammonia), EC 6.3.4.16
   Ammonia + 2 Adenosine 5-triphosphate + H2O + CO2 -> 2 Adenosine 5-diphosphate + Orthophosphate + 2 H+ + Carbamoyl phosphate  (mitochondrion)
   Genes: Naga_100020g58 or Naga_100008g37

9. succinate-semialdehyde dehydrogenase (nad+), EC 1.2.1.24
   H2O + Succinate semialdehyde + NAD+ -> 2 H+ + Reduced nicotinamide adenine dinucleotide + Succinate  (chloroplast)
   Genes: Naga_100031g34

10. succinate-semialdehyde dehydrogenase (nadp+), EC 1.2.1.79
   H2O + NADP+ + Succinate semialdehyde -> 2 H+ + Reduced nicotinamide adenine dinucleotide phosphate + Succinate  (chloroplast)
   Genes: Naga_100031g34

11. 1-pyrroline-5-carboxylate dehydrogenase, EC 1.2.1.88
   2 H2O + NADP+ + L-1-Pyrroline-5-carboxylate -> L-Glutamate + H+ + Reduced nicotinamide adenine dinucleotide phosphate  (mitochondrion)
   Genes: Naga_100963g2 or Naga_102301g1

12. aspartate aminotransferase, EC 2.6.1.1
   L-Glutamate + Oxaloacetate <-> 2-Oxoglutarate + L-Aspartate  (mitochondrion)
   Genes: Naga_100015g62 or Naga_100041g30 or Naga_100027g55 or Naga_100063g5 or Naga_100144g10 or Naga_100010g40 or Naga_100017g28

13. Glutamine synthetase, mitochondria, EC 6.3.1.2
   L-Glutamate + Ammonia + Adenosine 5-triphosphate -> L-Glutamine + Adenosine 5-diphosphate + Orthophosphate  (mitochondrion)
   Genes: Naga_100003g119 or Naga_100105g12 or Naga_100056g25

14. glutamine---pyruvate transaminase, EC 2.6.1.15
   L-Glutamine + Pyruvate <-> L-Alanine + 2-Oxoglutaramate  (mitochondrion)
   Genes: Naga_100019g9

15. alanine---glyoxylate transaminase, EC 2.6.1.44
   L-Alanine + Glyoxalate -> Pyruvate + Glycine  (mitochondrion)
   Genes: Naga_100091g4 or Naga_100091g3 or Naga_101024g1 or Naga_100020g17

16. L-alanine transaminase, EC 2.6.1.2
   L-Glutamate + Pyruvate -> 2-Oxoglutarate + L-Alanine  (mitochondrion)
   Genes: Naga_100020g17 or Naga_100127g11

17. glutamate dehydrogenase, EC 1.4.1.2
   L-Glutamate + H2O + NAD+ <-> 2-Oxoglutarate + Ammonia + 2 H+ + Reduced nicotinamide adenine dinucleotide  (cytoplasm)
   Genes: Naga_100203g6

18. aspartate aminotransferase, EC 2.6.1.1
   L-Glutamate + Oxaloacetate <-> 2-Oxoglutarate + L-Aspartate  (cytoplasm)
   Genes: Naga_100015g62 or Naga_100041g30 or Naga_100027g55 or Naga_100063g5 or Naga_100144g10 or Naga_100010g40 or Naga_100017g28

19. 4-aminobutyrate-2-oxoglutarate transaminase, EC 2.6.1.19
   2-Oxoglutarate + 4-Aminobutanoate -> L-Glutamate + Succinate semialdehyde  (cytoplasm)
   Genes: Naga_101024g1

20. Glutamine synthetase, cytosol, EC 6.3.1.2
   L-Glutamate + Ammonia + Adenosine 5-triphosphate -> Adenosine 5-diphosphate + Orthophosphate + L-Glutamine  (cytoplasm)
   Genes: Naga_100003g119 or Naga_100105g12 or Naga_100056g25

21. asparagine synthase (glutamine-hydrolysing), EC 6.3.5.4
   H2O + L-Aspartate + Adenosine 5-triphosphate + L-Glutamine -> L-Glutamate + H+ + Adenosine 5-monophosphate + Diphosphate + L-Asparagine  (cytoplasm)
   Genes: Naga_100090g3 or Naga_100459g2 or Naga_100057g17 or Naga_101462g1 or Naga_100014g30

22. asparaginase, EC 3.5.1.1
   H2O + L-Asparagine -> Ammonia + H+ + L-Aspartate  (cytoplasm)
   Genes: Naga_100616g4 or Naga_100007g103

23. argininosuccinate synthase, EC 6.3.4.5
   L-Aspartate + Adenosine 5-triphosphate + L-Citrulline -> 2 H+ + 2-(Nomega-L-Arginino)succinate + Adenosine 5-monophosphate + Diphosphate  (cytoplasm)
   Genes: Naga_100004g13

24. argininosuccinate lyase, EC 4.3.2.1
   2-(Nomega-L-Arginino)succinate -> L-Arginine + Fumarate  (cytoplasm)
   Genes: Naga_100097g8

25. aspartate---ammonia ligase, EC 6.3.1.1
   Ammonia + L-Aspartate + Adenosine 5-triphosphate -> Adenosine 5-monophosphate + Diphosphate + L-Asparagine  (cytoplasm)
   Genes: Naga_100014g30 or Naga_101462g1 or Naga_100057g17 or Naga_100459g2 or Naga_100090g3

26. L-alanine transaminase, EC 2.6.1.2
   L-Glutamate + Pyruvate -> 2-Oxoglutarate + L-Alanine  (cytoplasm)
   Genes: Naga_100020g17 or Naga_100127g11

27. alanine---glyoxylate transaminase, EC 2.6.1.44
   L-Alanine + Glyoxalate -> Pyruvate + Glycine  (cytoplasm)
   Genes: Naga_100091g4 or Naga_100091g3 or Naga_101024g1 or Naga_100020g17

28. glutamate decarboxylase, EC 4.1.1.15
   L-Glutamate + H+ -> 4-Aminobutanoate + CO2  (cytoplasm)
   Genes: Naga_100729g1 or Naga_100805g1

29. glutamine---fructose-6-phosphate transaminase (isomerizing), EC 2.6.1.16
   L-Glutamine + D-Fructose 6-phosphate -> L-Glutamate + D-Glucosamine 6-phosphate  (cytoplasm)
   Genes: Naga_100246g4

Genes: Naga_100203g6, Naga_100015g62, Naga_100041g30, Naga_100027g55, Naga_100063g5, Naga_100144g10, Naga_100010g40, Naga_100017g28, Naga_100019g9, Naga_101024g1, Naga_101061g3, Naga_100005g23, Naga_100003g119, Naga_100105g12, Naga_100056g25, Naga_100004g13, Naga_100015g66, Naga_103301g1, Naga_100097g1, Naga_101084g2, Naga_100020g58, Naga_100008g37, Naga_100014g30, Naga_101462g1, Naga_100057g17, Naga_100459g2, Naga_100090g3, Naga_100616g4, Naga_100007g103, Naga_100091g4, Naga_100091g3, Naga_100020g17, Naga_100031g34, Naga_101084g1, Naga_100097g8, Naga_100246g4, Naga_100963g2, Naga_102301g1, Naga_100127g11, Naga_100729g1, Naga_100805g1